Lysine biosynthesis in an organism or community that the file does not name
Subsystem of bin_38 (msysbio/microbetag), a genome-scale metabolic model of an organism or community that the file does not name. It holds 12 reactions and 11 genes.
The model file names no subsystems; reactions are grouped by the subsystem or pathway that their identifiers have in BiGG, VMH, KEGG or MetaCyc, so a group may be only a fragment of its pathway.

1. L-aspartate-4-semialdehyde hydro-lyase [adding pyruvate and cyclizing; (2S,4S)-4-hydroxy-2,3,4,5-tetrahydrodipicolinate-forming], EC 4.3.3.7
   Pyruvate + L-Aspartate4-semialdehyde ⇌ (2S,4S)-4-Hydroxy-2,3,4,5-tetrahydrodipicolinate + H2O + H+  (cytosol)
   Genes: bin_38.peg.2705 or bin_38.peg.296

2. 2,3,4,5-tetrahydrodipicolinate:NADP+ 4-oxidoreductase
   H2O + NADP + tetrahydrodipicolinate ⇌ NADPH + H+ + (2S,4S)-4-Hydroxy-2,3,4,5-tetrahydrodipicolinate  (cytosol)
   Genes: bin_38.peg.2181

3. 2,3,4,5-tetrahydrodipicolinate:NAD+ 4-oxidoreductase, EC 1.17.1.8
   H2O + NAD + tetrahydrodipicolinate ⇌ NADH + H+ + (2S,4S)-4-Hydroxy-2,3,4,5-tetrahydrodipicolinate  (cytosol)
   Genes: bin_38.peg.2181

4. rxn03012, EC 3.5.99.-
   L-2-Amino-6-oxopimelate → H2O + H+ + tetrahydrodipicolinate  (cytosol)

5. Succinyl-CoA:2,3,4,5-tetrahydropyridine-2,6-dicarboxylate N-succinyltransferase, EC 2.3.1.117
   tetrahydrodipicolinate + H2O + Succinyl-CoA → N-Succinyl-L-2-amino-6-oxopimelate + CoA  (cytosol)
   Genes: bin_38.peg.2582

6. N-Succinyl-L-2,6-diaminoheptanedioate:2-oxoglutarate amino-transferase, EC 2.6.1.17
   L-Glutamate + N-Succinyl-L-2-amino-6-oxopimelate → 2-Oxoglutarate + N-Succinyl-L-2,6-diaminopimelate  (cytosol)

7. N-Succinyl-LL-2,6-diaminoheptanedioate amidohydrolase, EC 3.5.1.18
   N-Succinyl-L-2,6-diaminopimelate + H2O ⇌ Succinate + LL-2,6-Diaminopimelate  (cytosol)
   Genes: bin_38.peg.2580 or bin_38.peg.708

8. LL-2,6-Diaminoheptanedioate 2-epimerase, EC 5.1.1.7
   LL-2,6-Diaminopimelate ⇌ meso-2,6-Diaminopimelate  (cytosol)
   Genes: bin_38.peg.2405

9. UDP-N-acetylmuramoyl-L-alanyl-D-glutamate:(L)-meso-2,6-diaminoheptanedioate gamma-ligase (ADP-forming), EC 6.3.2.13
   UDP-N-acetylmuramoyl-L-alanyl-D-glutamate + ATP + meso-2,6-Diaminopimelate → ADP + Phosphate + H+ + UDP-N-acetylmuramoyl-L-alanyl-D-gamma-glutamyl-meso-2-6-diaminopimelate  (cytosol)
   Genes: bin_38.peg.2801

10. UDP-N-acetylmuramoyl-L-alanyl-D-glutamyl-meso-2,6-diaminoheptanedioate:D-alanyl-D-alanine ligase(ADP-forming), EC 6.3.2.10, 6.3.2.15
   ATP + Ala-Ala + UDP-N-acetylmuramoyl-L-alanyl-D-gamma-glutamyl-meso-2-6-diaminopimelate → ADP + Phosphate + H+ + UDP-N-acetylmuramoyl-L-alanyl-D-glutamyl-6-carboxy-L-lysyl-D-alanyl- D-alanine  (cytosol)
   Genes: bin_38.peg.2802

11. meso-2,6-diaminoheptanedioate carboxy-lyase (L-lysine-forming), EC 4.1.1.20
   H+ + meso-2,6-Diaminopimelate → CO2 + L-Lysine  (cytosol)
   Genes: bin_38.peg.498 or bin_38.peg.1948

12. 2,3,4,5-Tetrahydrodipicolinate:NADP+ oxidoreductase, EC 1.3.1.26
   NADP + tetrahydrodipicolinate ⇌ NADPH + H+ + Dihydrodipicolinate  (cytosol)
   Genes: bin_38.peg.2181

Genes: bin_38.peg.2405, bin_38.peg.2801, bin_38.peg.498, bin_38.peg.1948, bin_38.peg.2802, bin_38.peg.2582, bin_38.peg.2181, bin_38.peg.2580, bin_38.peg.708, bin_38.peg.2705, bin_38.peg.296